Pathway: Cobalamin transport and metabolism - Rhodococcus sp. p52
KEGG pathway rhq04980
Organism: Rhodococcus sp. p52 (Prokaryotes > Bacteria > Actinomycetota > Rhodococcus)
Genes are placed on KEGG's reference pathway by orthology. The organism may not use every step.
Only part of this genome's gene assignments is listed here.
Class: Organismal Systems > Digestive system

[Interactions and regulation (reference wiring, genes placed by orthology)]
- IM25_13960 [MMAB] activates Cob(II)alamin by binding.
- Cobamide coenzyme activates IM25_16805 [MUT]/IM25_16810 [MUT].

[Genes]
- IM25_17910: methionine synthase [K00548; EC 2.1.1.13]
- IM25_13960: ATP:cob(I)alamin adenosyltransferase [K00798; EC 2.5.1.17]
- IM25_16805: methylmalonyl-CoA mutase [K01847; EC 5.4.99.2]
- IM25_16810: methylmalonyl-CoA mutase [K01847; EC 5.4.99.2]
